AGORA2 Enterococcus faecalis B4270: Folate metabolism
Organism: Enterococcus faecalis B4270
22 reactions and 17 genes.

1. 4-amino-4-deoxychorismate synthase (ADCS), EC 2.6.1.85
   chorismate + L-glutamine => 4-amino-4-deoxychorismate + L-glutamate  (cytosol)

2. 4-aminobenzoate synthase (ADCL), EC 4.1.3.38
   4-amino-4-deoxychorismate => 4-Aminobenzoate + proton + Pyruvate  (cytosol)

3. dihydropteroate synthase (DHPS), EC 2.5.1.15
   2-Amino-4-hydroxy-6-hydroxymethyl-7,8-dihydropteridine + 4-Aminobenzoate => Dihydropteroate + Water  (cytosol)
   Genes: SQG_RS06590

4. dihydrofolate synthase (DHFS), EC 6.3.2.12
   ATP + Dihydropteroate + L-glutamate => ADP + 7,8-Dihydrofolate + proton + hydrogenphosphate  (cytosol)
   Genes: 1157405.3.2679_11_19.peg

5. dihydrofolate reductase (DHFOR2), EC 1.5.1.3
   7,8-Dihydrofolate + Nicotinamide adenine dinucleotide phosphate <=> Folate + Nicotinamide adenine dinucleotide phosphate - reduced  (cytosol)
   Genes: SQG_RS08735 or SQG_RS14140

6. Dihydrofolate Reductase (DHFR), EC 1.5.1.3
   7,8-Dihydrofolate + proton + Nicotinamide adenine dinucleotide phosphate - reduced <=> Nicotinamide adenine dinucleotide phosphate + 5,6,7,8-Tetrahydrofolate  (cytosol)
   Genes: 1157405.3.1499_12.peg or 1157405.3.258_12.peg or 1157405.3.3246_12.peg

7. TetrahydrofolateL-glutamate gamma-ligase (ADP-forming) (FPGS_tm), EC 6.3.2.17
   ATP + L-glutamate + 5,6,7,8-Tetrahydrofolate => ADP + proton + hydrogenphosphate + Tetrahydrofolyl-[Glu](2)  (cytosol)
   Genes: 1157405.3.2679_11_19.peg

8. Formate-Tetrahydrofolate Ligase (FTHFL), EC 6.3.2.17
   ATP + Formate + 5,6,7,8-Tetrahydrofolate => 10-Formyltetrahydrofolate + ADP + hydrogenphosphate  (cytosol)
   Genes: SQG_RS14840

9. Folylpolyglutamate Synthetase (10Fthf) (FPGS7), EC 6.3.2.17
   10-Formyltetrahydrofolate + ATP + 4 L-glutamate => 10-formyltetrahydrofolate-[Glu](5) + ADP + 3 Water + proton + hydrogenphosphate  (cytosol)
   Genes: SQG_RS20130 and SQG_RS20130

10. Methenyltetrahydrofolate Cyclohydrolase (MTHFC), EC 3.5.4.9
   Water + 5,10-Methenyltetrahydrofolate <=> 10-Formyltetrahydrofolate + proton  (cytosol)
   Genes: SQG_RS14840 or (SQG_RS11160 and SQG_RS11160)

11. dihydropteroate synthase (FOLD3), EC 2.5.1.15
   2-Amino-4-hydroxy-6-hydroxymethyl-7,8-dihydropteridine diphosphate + 4-Aminobenzoate => Dihydropteroate + Diphosphate  (cytosol)
   Genes: 1157405.3.3051.peg

12. alkaline phosphatase (Dihydroneopterin) (AKP1), EC 3.1.3.1
   7,8-dihydroneopterin 3-triphosphate(4-) + 3 Water => Dihydroneopterin + 2 proton + 3 hydrogenphosphate  (cytosol)
   Genes: SQG_RS05250

13. dihydroneopterin aldolase (DHNPA), EC 4.1.2.25
   Dihydroneopterin => 2-Amino-4-hydroxy-6-hydroxymethyl-7,8-dihydropteridine + glycolaldehyde  (cytosol)
   Genes: 1157405.3.3055_7.peg

14. 2-amino-4-hydroxy-6-hydroxymethyldihydropteridine diphosphokinase (HPPK), EC 2.7.6.3
   2-Amino-4-hydroxy-6-hydroxymethyl-7,8-dihydropteridine + ATP => 2-Amino-4-hydroxy-6-hydroxymethyl-7,8-dihydropteridine diphosphate + AMP + proton  (cytosol)
   Genes: 1157405.3.3054.peg

15. Meso-diaminopimelate D-dehydrogenase (DAPMDH), EC 1.4.1.16
   meso-2,6-Diaminoheptanedioate + Water + Nicotinamide adenine dinucleotide phosphate <=> proton + L-2-Amino-6-oxopimelate + Nicotinamide adenine dinucleotide phosphate - reduced + Ammonium  (cytosol)
   Genes: 1157405.3.1431.peg

16. 5-Formethyltetrahydrofolate Cyclo-Ligase (FTHFCL), EC 6.3.3.2
   5-formyltetrahydrofolate(2-) + ATP => ADP + 5,10-Methenyltetrahydrofolate + hydrogenphosphate  (cytosol)
   Genes: SQG_RS19455

17. Methylenetetrahydrofolate Dehydrogenase (NADP) (MTHFD), EC 1.5.1.5
   5,10-Methylenetetrahydrofolate + Nicotinamide adenine dinucleotide phosphate <=> 5,10-Methenyltetrahydrofolate + Nicotinamide adenine dinucleotide phosphate - reduced  (cytosol)
   Genes: SQG_RS11160 and SQG_RS11160

18. methylenetetrahydrofolate reductase NADPH2 (METFR), EC 1.5.1.20
   5-Methyltetrahydrofolate + Nicotinamide adenine dinucleotide phosphate <=> 2 proton + 5,10-Methylenetetrahydrofolate + Nicotinamide adenine dinucleotide phosphate - reduced  (cytosol)

19. GTP 7, 8-8, 9-Dihydrolase (r0120), EC 3.5.4.16
   GTP + Water => Formamidopyrimidine nucleoside triphosphate  (cytosol)
   Genes: SQG_RS06600

20. Formamidopyrimidine Nucleoside Triphosphate 7, 8-8, 9-Dihydrolase (r0775), EC 3.5.4.16
   Formamidopyrimidine nucleoside triphosphate + Water => 2,5-Diaminopyrimidine nucleoside triphosphate + Formate + proton  (cytosol)
   Genes: SQG_RS06600

21. GTP 7, 8-8, 9-Dihydrolase (r0777), EC 3.5.4.16
   2,5-Diaminopyrimidine nucleoside triphosphate => 2,5-Diamino-6-(5-triphosphoryl-3,4-trihydroxy-2-oxopentyl)- amino-4-oxopyrimidine  (cytosol)
   Genes: SQG_RS06600

22. 2-Amino-4-Hydroxy-6- (Erythro-1, 2, 3-Trihydroxypropyl) Dihydropteridine Triphosphate 7, 8-8, 9-Dihydrolase (r0708), EC 3.5.4.16
   7,8-dihydroneopterin 3-triphosphate(4-) + Water => 2,5-Diamino-6-(5-triphosphoryl-3,4-trihydroxy-2-oxopentyl)- amino-4-oxopyrimidine  (cytosol)
   Genes: SQG_RS06600